Pathway: Biosynthesis of cofactors - Mycoplasmopsis edwardii
KEGG pathway medw01240
Organism: Mycoplasmopsis edwardii (Prokaryotes > Bacteria > Mycoplasmatota > Mycoplasmopsis)
Derived from the reference map by orthology, which does not show that the pathway is active here.
Class: Pathway map

[Pyrimidine ribonucleotide biosynthesis, UMP => UDP/UTP,CDP/CTP (module M00052, partly present)]
1) UMP <=> UDP. ATP + UMP <=> ADP + UDP (R00158, EC 2.7.4.22). Catalysed by uridylate kinase: pyrH_2 (NCTC10132_01373).
2) UDP <=> UTP. Reaction R00156. No gene is listed for this step.
3) UTP => CTP. ATP + UTP + Ammonia <=> ADP + Orthophosphate + CTP (R00571, EC 6.3.4.2). Catalysed by CTP synthase: pyrG_1 (NCTC10132_00328), pyrG_2 (NCTC10132_00329). Alternatively: ATP + UTP + L-Glutamine + H2O <=> ADP + Orthophosphate + CTP + L-Glutamate (R00573, EC 6.3.4.2). Catalysed by CTP synthase: pyrG_1, pyrG_2.
4) CTP <=> CDP. Reaction R00570. No gene is listed for this step.

[C1-unit interconversion, prokaryotes (module M00140, partly present)]
1) Tetrahydrofolate => 5,10-Methylenetetrahydrofolate. 5,10-Methylenetetrahydrofolate + Glycine + H2O <=> Tetrahydrofolate + L-Serine (R00945, EC 2.1.2.1). Catalysed by glycine hydroxymethyltransferase: MCYN0465_1 (NCTC10132_00782).
2) 5,10-Methylenetetrahydrofolate <=> 5,10-Methenyltetrahydrofolate. 5,10-Methylenetetrahydrofolate + NADP+ <=> 5,10-Methenyltetrahydrofolate + NADPH (R01220, EC 1.5.1.5). Catalysed by methylenetetrahydrofolate dehydrogenase (NADP+) / methenyltetrahydrofolate cyclohydrolase: MCYN0549 (NCTC10132_00843).
3) 5,10-Methenyltetrahydrofolate <=> 10-Formyltetrahydrofolate. 5,10-Methenyltetrahydrofolate + H2O <=> 10-Formyltetrahydrofolate + H+ (R01655, EC 3.5.4.9). Catalysed by methylenetetrahydrofolate dehydrogenase (NADP+) / methenyltetrahydrofolate cyclohydrolase: MCYN0549.
4) 10-Formyltetrahydrofolate => Tetrahydrofolate. Reaction R00943. No gene is listed for this step.

[Coenzyme A biosynthesis, pantothenate => CoA (module M00120, partly present)]
1) Pantothenate => D-4'-Phosphopantothenate. ATP + Pantothenate <=> ADP + D-4'-Phosphopantothenate (R03018, EC 2.7.1.33). Catalysed by type III pantothenate kinase: coaX (NCTC10132_00454).
2) D-4'-Phosphopantothenate => (R)-4'-Phosphopantothenoyl-L-cysteine. Reaction R04230 or R04231. No gene is listed for this step.
3) (R)-4'-Phosphopantothenoyl-L-cysteine => Pantetheine 4'-phosphate. Reaction R03269. No gene is listed for this step.
4) Pantetheine 4'-phosphate => Dephospho-CoA. ATP + Pantetheine 4'-phosphate <=> Diphosphate + Dephospho-CoA (R03035, EC 2.7.7.3). Catalysed by pantetheine-phosphate adenylyltransferase: coaD_1 (NCTC10132_00148).
5) Dephospho-CoA => CoA. ATP + Dephospho-CoA <=> ADP + CoA (R00130, EC 2.7.1.24). Catalysed by dephospho-CoA kinase: NCTC10132_00743.

[Further reactions]
Precorrin 2 => Sirohydrochlorin. Precorrin 2 + NAD+ <=> Sirohydrochlorin + NADH + H+ (R03947, EC 1.3.1.76). Catalysed by precorrin-2 dehydrogenase: NCTC10132_00518.
Pimeloyl-[acyl-carrier protein] methyl ester => Pimeloyl-[acyl-carrier protein]. Pimeloyl-[acyl-carrier protein] methyl ester + H2O <=> Pimeloyl-[acyl-carrier protein] + Methanol (R09725, EC 3.1.1.85). Catalysed by pimeloyl-[acyl-carrier protein] methyl ester esterase: NCTC10132_00341.
5-Amino-6-(5'-phospho-D-ribitylamino)uracil => 5-Amino-6-(1-D-ribitylamino)uracil. 5-Amino-6-(5'-phospho-D-ribitylamino)uracil + H2O <=> 5-Amino-6-(1-D-ribitylamino)uracil + Orthophosphate (R07280, EC 3.1.3.104). Catalysed by 5-amino-6-(5-phospho-D-ribitylamino)uracil phosphatase: NCTC10132_01398.
Riboflavin => FMN. ATP + Riboflavin <=> ADP + FMN (R00549, EC 2.7.1.26). Catalysed by riboflavin kinase / FMN adenylyltransferase: ribF (NCTC10132_00292).
FMN => FAD. ATP + FMN <=> Diphosphate + FAD (R00161, EC 2.7.7.2). Catalysed by riboflavin kinase / FMN adenylyltransferase: ribF.
Adenylyl-[sulfur-carrier protein] => Thiocarboxy-[sulfur-carrier protein]. [Enzyme]-S-sulfanylcysteine + Adenylyl-[sulfur-carrier protein] + Reduced acceptor <=> AMP + Thiocarboxy-[sulfur-carrier protein] + [Enzyme]-cysteine + Acceptor (R07461, EC 2.8.1.4). Catalysed by tRNA uracil 4-sulfurtransferase: MCYN0240 (NCTC10132_00102).
Nicotinate D-ribonucleotide => Deamino-NAD+. ATP + Nicotinate D-ribonucleotide <=> Diphosphate + Deamino-NAD+ (R03005, EC 2.7.7.18). Catalysed by nicotinate-nucleotide adenylyltransferase: coaD_2 (NCTC10132_01161).
Dihydrofolate <=> Tetrahydrofolate. Tetrahydrofolate + NAD+ <=> Dihydrofolate + NADH + H+ (R00936, EC 1.5.1.3). Catalysed by dihydrofolate reductase: NCTC10132_00817.
Dihydrofolate <=> Tetrahydrofolate. Tetrahydrofolate + NADP+ <=> Dihydrofolate + NADPH + H+ (R00939, EC 1.5.1.3). Catalysed by dihydrofolate reductase: NCTC10132_00817.
3-Aminopropanal => beta-Alanine. 3-Aminopropanal + NAD+ + H2O <=> beta-Alanine + NADH + H+ (R00904, EC 1.2.1.3). Catalysed by aldehyde dehydrogenase (NAD+): calB (NCTC10132_00058).
AMP => ADP. ATP + AMP <=> 2 ADP (R00127, EC 2.7.4.3). Catalysed by adenylate kinase: MCYN0050 (NCTC10132_00003).
Heme => Heme O. Heme + H2O + trans,trans-Farnesyl diphosphate <=> Heme O + Diphosphate (R07411, EC 2.5.1.141). Catalysed by heme o synthase: mldB1_3 (NCTC10132_01206).
7,8-Dihydroneopterin 3'-triphosphate => 6-Pyruvoyltetrahydropterin. 7,8-Dihydroneopterin 3'-triphosphate <=> 6-Pyruvoyltetrahydropterin + Triphosphate (R04286, EC 4.2.3.12). Catalysed by 6-pyruvoyltetrahydropterin/6-carboxytetrahydropterin synthase: NCTC10132_00719.
Dihydrofolate <=> Folate. Dihydrofolate + NAD+ <=> Folate + NADH + H+ (R02235, EC 1.5.1.3). Catalysed by dihydrofolate reductase: NCTC10132_00817.
Folate => Tetrahydrofolate. Tetrahydrofolate + 2 NAD+ <=> Folate + 2 NADH + 2 H+ (R00937, EC 1.5.1.3). Catalysed by dihydrofolate reductase: NCTC10132_00817.
Folate => Tetrahydrofolate. Tetrahydrofolate + 2 NADP+ <=> Folate + 2 NADPH + 2 H+ (R00940, EC 1.5.1.3). Catalysed by dihydrofolate reductase: NCTC10132_00817.
Dihydrofolate <=> Folate. Dihydrofolate + NADP+ <=> Folate + NADPH + H+ (R02236, EC 1.5.1.3). Catalysed by dihydrofolate reductase: NCTC10132_00817.
Enzyme N6-(dihydrolipoyl)lysine <=> Enzyme N6-(lipoyl)lysine. Enzyme N6-(dihydrolipoyl)lysine + NAD+ <=> Enzyme N6-(lipoyl)lysine + NADH + H+ (R07618, EC 1.8.1.4). Catalysed by dihydrolipoyl dehydrogenase: pdhD_1 (NCTC10132_00447), trxB_1 (NCTC10132_01045).
Octanoic acid => [Lipoyl-carrier protein E2]-N6-octanoyl-L-lysine. ATP + Octanoic acid + Lipoyl-carrier protein E2 <=> [Lipoyl-carrier protein E2]-N6-octanoyl-L-lysine + AMP + Diphosphate (R12429, EC 6.3.1.20). Catalysed by lipoate---protein ligase: lplA (NCTC10132_00458).
7,8-Dihydrobiopterin => Tetrahydrobiopterin. Tetrahydrobiopterin + NADP+ <=> 7,8-Dihydrobiopterin + NADPH + H+ (R11765, EC 1.5.1.3). Catalysed by dihydrofolate reductase: NCTC10132_00817.
